# Cardiolipin Biosynthesis CL(22:5(7Z,10Z,13Z,16Z,19Z)/18:1(9Z)/16:1(9Z)/18:4(6Z,9Z,12Z,15Z)) (SMP0241443)

Organism: Homo sapiens
Category: Metabolite Pathway / Metabolic

## Description
Cardiolipin (CL) is an important component of the inner mitochondrial membrane where it constitutes about 20% of the total lipid composition. It is essential for the optimal function of numerous enzymes that are involved in mitochondrial energy metabolism (Wikipedia). Cardiolipin biosynthesis occurs mainly in the mitochondria, but there also exists an alternative synthesis route for CDP-diacylglycerol that takes place in the endoplasmic reticulum. This second route may supplement this pathway. All membrane-localized enzymes are coloured dark green in the image. First, dihydroxyacetone phosphate (or glycerone phosphate) from glycolysis is used by the cytosolic enzyme glycerol-3-phosphate dehydrogenase [NAD(+)] to synthesize sn-glycerol 3-phosphate. Second, the mitochondrial outer membrane enzyme glycerol-3-phosphate acyltransferase esterifies an acyl-group to the sn-1 position of sn-glycerol 3-phosphate to form 1-acyl-sn-glycerol 3-phosphate (lysophosphatidic acid or LPA). Third, the enzyme 1-acyl-sn-glycerol-3-phosphate acyltransferase converts LPA into phosphatidic acid (PA or 1,2-diacyl-sn-glycerol 3-phosphate) by esterifying an acyl-group to the sn-2 position of the glycerol backbone. PA is then transferred to the inner mitochondrial membrane to continue cardiolipin synthesis. Fourth, magnesium-dependent phosphatidate cytidylyltransferase catalyzes the conversion of PA into CDP-diacylglycerol. Fifth, CDP-diacylglycerol--glycerol-3-phosphate 3-phosphatidyltransferase synthesizes phosphatidylglycerophosphate (PGP). Sixth, phosphatidylglycerophosphatase and protein-tyrosine phosphatase dephosphorylates PGP to form phosphatidylglycerol (PG). Last, cardiolipin synthase catalyzes the synthesis of cardiolipin by transferring a phosphatidyl group from a second CDP-diacylglycerol to PG. It requires a divalent metal cation cofactor.

## Reactions among these elements
1. Dihydroxyacetone phosphate + NADH => Glycerol 3-phosphate + NAD; catalyst: Glycerol-3-phosphate dehydrogenase [NAD(+)], cytoplasmic (GPD1)
2. Clupanodonoyl-CoA + Glycerol 3-phosphate => Coenzyme A + LysoPA(22:5(7Z,10Z,13Z,16Z,19Z)/0:0); catalyst: Glycerol-3-phosphate acyltransferase (GPAM)
3. LysoPA(22:5(7Z,10Z,13Z,16Z,19Z)/0:0) + Oleoyl-CoA => PA(22:5(7Z,10Z,13Z,16Z,19Z)/18:1(9Z)) + Coenzyme A; catalyst: 1-Acyl-sn-glycerol-3-phosphate acyltransferase epsilon (AGPAT5)
4. Cytidine triphosphate + PA(22:5(7Z,10Z,13Z,16Z,19Z)/18:1(9Z)) => Pyrophosphate + CDP-DG(22:5(7Z,10Z,13Z,16Z,19Z)/18:1(9Z)); catalyst: Phosphatidate cytidylyltransferase 2 (CDS2)
5. CDP-DG(22:5(7Z,10Z,13Z,16Z,19Z)/18:1(9Z)) + Glycerol 3-phosphate => PGP(22:5(7Z,10Z,13Z,16Z,19Z)/18:1(9Z)) + Cytidine monophosphate; catalyst: CDP-diacylglycerol--glycerol-3-phosphate 3-phosphatidyltransferase, mitochondrial (PGS1)

## Proteins
Glycerol-3-phosphate dehydrogenase [NAD(+)], cytoplasmic (GPD1, P21695); 1-Acyl-sn-glycerol-3-phosphate acyltransferase epsilon (AGPAT5, Q9NUQ2); Phosphatidate cytidylyltransferase 2 (CDS2, O95674); CDP-diacylglycerol--glycerol-3-phosphate 3-phosphatidyltransferase, mitochondrial (PGS1, Q32NB8); Phosphatidylglycerophosphatase and protein-tyrosine phosphatase 1 (PTPMT1, Q8WUK0); Cardiolipin synthase (CRLS1, Q9UJA2); Glycerol-3-phosphate acyltransferase

## Genes in the diagram
GPAM

## Metabolites
CDP-DG(22:5(7Z,10Z,13Z,16Z,19Z)/18:1(9Z)); Clupanodonoyl-CoA; Coenzyme A; Cytidine monophosphate; Cytidine triphosphate; Dihydroxyacetone phosphate; Glycerol 3-phosphate; Hydrogen Ion; LysoPA(22:5(7Z,10Z,13Z,16Z,19Z)/0:0); NAD; NADH; Oleoyl-CoA; PA(22:5(7Z,10Z,13Z,16Z,19Z)/18:1(9Z)); PG(16:0/16:0); PGP(22:5(7Z,10Z,13Z,16Z,19Z)/18:1(9Z)); Phosphate; Pyrophosphate; Water

## References
PMID 16678169, PMID 21173190, PMID 22409430, PMID 16460752, PMID 24549054, PMID 7772607, PMID 14702039, PMID 17974005